One subsystem of Path2Models BMID000000140975, a genome-scale metabolic model of Thermosynechococcus elongatus (strain BP-1): 1 reaction and 1 gene.
The model assigns no subsystems; reactions are grouped by the KEGG pathway of their KEGG reaction, so a group may be only a fragment of its pathway. Arrows are two-way because the pipeline did not curate directions.

- H(+) + GDP-alpha-D-mannose + Dolichyl phosphate <-> Dolichyl phosphate D-mannose + GDP(2-) in the intracellular. GDPmannose:dolichyl-phosphate O-beta-D-mannosyltransferase (EC 2.4.1.83), encoded by tlr2019.

Subsystem: N-Glycan biosynthesis